Alanine and Aspartate Metabolism in Escherichia coli str. K-12 substr. MG1655
Subsystem of Ec_iAF1260 (sousamd/optimModels), a genome-scale metabolic model of Escherichia coli str. K-12 substr. MG1655. It holds 10 reactions and 11 genes.

1. alanine racemase (ALAR), EC 5.1.1.1
   L Alanine <-> D Alanine  (cytosol)
   Genes: alr or dadX

2. D Amino acid dehydrogenase (DAAD), EC 1.4.99.1
   D Alanine + Flavin adenine dinucleotide oxidized + H2O -> Flavin adenine dinucleotide reduced + Ammonium + Pyruvate  (cytosol)
   Genes: dadA

3. L alanine transaminase (ALATA_L), EC 2.6.1.2
   2 Oxoglutarate + L Alanine <-> L Glutamate + Pyruvate  (cytosol)

4. aspartate transaminase (ASPTA), EC 2.6.1.1
   2 Oxoglutarate + L Aspartate <-> L Glutamate + Oxaloacetate  (cytosol)
   Genes: aspC

5. L asparaginase (ASNNpp), EC 3.5.1.1
   L Asparagine + H2O -> L Aspartate + Ammonium  (periplasm)
   Genes: ansB

6. Valine pyruvate aminotransferase (VPAMT), EC 2.6.1.66
   3 Methyl 2 oxobutanoate + L Alanine -> Pyruvate + L Valine  (cytosol)
   Genes: avtA

7. L asparaginase (ASNN), EC 3.5.1.1
   L Asparagine + H2O -> L Aspartate + Ammonium  (cytosol)
   Genes: ansA or iaaA

8. asparagine synthase glutamine hydrolysing (ASNS1), EC 6.3.5.4
   L Aspartate + ATP + L Glutamine + H2O -> AMP + L Asparagine + L Glutamate + H + Diphosphate  (cytosol)
   Genes: asnB

9. asparagine synthetase (ASNS2), EC 6.3.1.1
   L Aspartate + ATP + Ammonium -> AMP + L Asparagine + H + Diphosphate  (cytosol)
   Genes: asnA

10. L aspartase (ASPT), EC 4.3.1.1
   L Aspartate -> Fumarate + Ammonium  (cytosol)
   Genes: aspA

Genes: alr, dadX, ansA, iaaA, ansB, asnB, asnA, aspA, aspC, dadA, avtA